One subsystem of Solanum_lycopersicum_SEED_model (dengxiao01/model_contorl), a genome-scale metabolic model of Solanum lycopersicum: 3 reactions.
The model file names no subsystems; reactions are grouped by the subsystem or pathway that their identifiers have in BiGG, VMH, KEGG or MetaCyc, so a group may be only a fragment of its pathway.

- Phosphoenolpyruvate [stroma_0] <-> Phosphoenolpyruvate [cytosol_0]. transport of PEP d0, encoded by unknown gene.
- Phosphoenolpyruvate [mitochondria_0] <-> Phosphoenolpyruvate [cytosol_0]. transport of PEP m0, encoded by unknown gene.
- Phosphoenolpyruvate [peroxisome_0] <-> Phosphoenolpyruvate [cytosol_0]. transport of PEP x0, encoded by unknown gene.

Subsystem: C4 photosynthetic carbon assimilation cycle, PEPCK type